Arnold2014_WT_Cntl_Loopless_Rmin (HAHerrmann/FluxSamplingCol0Fum2): methionine synthesis, threonine synthesis
Organism: Arabidopsis thaliana
3 reactions and 4 genes.

- NADPH + Aspartate 4-semialdehyde + H+, proton => Homoserine + NADP+ in the chloroplast. H-Ser dehydrogenase (EC 1.1.1.3), encoded by 4*(AK-HSDH I [AT1G31230] AK-HSDH II [AT4G19710]). Closed in the default model.
- Homoserine + ATP => O-Phosphohomoserine + H+, proton + ADP in the chloroplast. H-Ser kinase (EC 2.7.1.39), encoded by HSK [AT2G17265]. Closed in the default model.
- Aspartate 4-semialdehyde + NADH + H+, proton => Homoserine + NAD+ in the chloroplast. H-Ser dehydrogenase (EC 1.1.1.3), encoded by 4*(AK-HSDH I [AT1G31230] AK-HSDH II [AT4G19710]). Closed in the default model.

Genes: 4*, AK-HSDH I, AK-HSDH II, HSK